1437008.3 (emmamglass/Bacterial_Pathogens_GENRE_Database): Nicotinate and nicotinamide metabolism
Organism: Streptococcus pyogenes STAB1102
13 reactions and 16 genes.
The model file names no subsystems; reactions are grouped by the subsystem or pathway that their identifiers have in BiGG, VMH, KEGG or MetaCyc, so a group may be only a fragment of its pathway.
The model names genes by KEGG entries, such as spb:M28_Spy0137. These are probably homologs, not this organism's own genes.

- H2O + NAD => ADPribose + H+ + Nicotinamide in the cytosol. Nadase (EC 3.2.2.5, 3.2.2.6), encoded by spb:M28_Spy0137.
- Nicotinamide + H2O <=> Niacin + NH3 in the cytosol. Nicotinamidase (EC 3.5.1.19, 3.5.1.4), encoded by ast:Asulf_01056.
- Nicotinate ribonucleotide + PPi <=> PRPP + Niacin in the cytosol. Nicotinate Phosphoribosyltransferase (EC 2.4.2.11), encoded by stz:SPYALAB49_001400 or aaxa:NCTC10138_01451.
- Nicotinate D-ribonucleoside + Phosphate <=> H+ + Niacin + Ribose 1-phosphate in the cytosol. Nicotinate D-ribonucleoside:orthophosphate ribosyltransferase (EC 2.4.2.1), encoded by stz:SPYALAB49_000724 or spa:M6_Spy0716.
- Phosphate + N-Ribosylnicotinamide <=> H+ + Nicotinamide + Ribose 1-phosphate in the cytosol. N-Ribosylnicotinamide:orthophosphate ribosyltransferase (EC 2.4.2.1), encoded by stz:SPYALAB49_000724 or spa:M6_Spy0716.
- ATP + NAD <=> NADP + ADP + H+ in the cytosol. Rxnbwi-19.X (EC 2.7.1.23), encoded by spy:SPy_1126.
- ATP + Nicotinamide ribonucleotide <=> NAD + PPi in the cytosol. Atp:Nicotinamide-Nucleotide Adenylyltransferase, Nucleus (EC 2.7.7.1, 2.7.7.18), encoded by mul:MUL_3692 or lbw:C3V36_10360 or spg:SpyM3_0226 or smf:Smon_0517.
- ATP + Nicotinate ribonucleotide => Deamido-NAD + PPi in the cytosol. Atp:Nicotinamide-Nucleotide Adenylyltransferase, Nucleus (EC 2.7.7.1, 2.7.7.18), encoded by mul:MUL_3692 or lbw:C3V36_10360 or spg:SpyM3_0226 or smf:Smon_0517.
- ATP + NH3 + Deamido-NAD => NAD + PPi + AMP + 2 H+ in the cytosol. Nad(+) Synthetase (EC 6.3.1.5, 6.3.5.1), encoded by spg:SpyM3_1392.
- H2O + Nicotinamide ribonucleotide <=> N-Ribosylnicotinamide + Phosphate in the cytosol. Nicotinamide ribonucleotide phosphohydrolase (EC 3.1.3.5), encoded by paee:R70331_06225 or spj:MGAS2096_Spy0749 or bih:BIP78_1623.
- ATP + N-Ribosylnicotinamide <=> ADP + H+ + Nicotinamide ribonucleotide in the cytosol. ATP:N-ribosylnicotinamide 5'-phosphotransferase (EC 2.7.1.22), encoded by smf:Smon_0517.
- H2O + Nicotinamide ribonucleotide <=> NH3 + Nicotinate ribonucleotide in the cytosol. Nicotinamide-D-ribonucleotide amidohydrolase (EC 3.5.1.42), encoded by spi:MGAS10750_Spy1892.
- H2O + Nicotinate ribonucleotide => Nicotinate D-ribonucleoside + Phosphate in the cytosol. Nicotinate D-ribonucleotide phosphohydrolase (EC 3.1.3.5), encoded by paee:R70331_06225 or spj:MGAS2096_Spy0749 or bih:BIP78_1623.

Genes: ast:Asulf_01056, stz:SPYALAB49_001400, aaxa:NCTC10138_01451, mul:MUL_3692, lbw:C3V36_10360, spg:SpyM3_0226, smf:Smon_0517, spb:M28_Spy0137, paee:R70331_06225, spj:MGAS2096_Spy0749, bih:BIP78_1623, spi:MGAS10750_Spy1892, stz:SPYALAB49_000724, spa:M6_Spy0716, spy:SPy_1126, spg:SpyM3_1392